Pathway: Sulfur cycle - Corynebacterium ureicelerivorans
KEGG pathway cuv01320
Organism: Corynebacterium ureicelerivorans (Prokaryotes > Bacteria > Actinomycetota > Corynebacterium)
Projected from a reference pathway through KEGG orthologs, so not all of it need apply to this organism.
Class: Pathway map

## Assimilatory sulfate reduction, sulfate => H2S (module M00176, partly present)
1) Sulfate => Adenylyl sulfate. ATP + Sulfate <=> Diphosphate + Adenylyl sulfate (R00529, EC 2.7.7.4). Catalysed by sulfate adenylyltransferase subunit 1: CUREI_10180; sulfate adenylyltransferase subunit 2: CUREI_10185.
2) Adenylyl sulfate => 3'-Phosphoadenylyl sulfate. Reaction R00509. No gene is listed for this step.
3) 3'-Phosphoadenylyl sulfate => Sulfite. Thioredoxin + 3'-Phosphoadenylyl sulfate <=> Thioredoxin disulfide + Sulfite + Adenosine 3',5'-bisphosphate (R02021, EC 1.8.4.8). Catalysed by phosphoadenosine phosphosulfate reductase: CUREI_10190.
4) Sulfite => Hydrogen sulfide. Hydrogen sulfide + 6 Oxidized ferredoxin + 3 H2O <=> Sulfite + 6 Reduced ferredoxin + 6 H+ (R00859, EC 1.8.7.1). Catalysed by sulfite reductase (ferredoxin): CUREI_10195.

## Further reactions
Hydrogen sulfide => L-Cysteine. O-Acetyl-L-serine + Hydrogen sulfide <=> L-Cysteine + Acetate (R00897, EC 2.5.1.47). Catalysed by cysteine synthase: CUREI_09340.

## Modules complete in this genome
Cysteine biosynthesis, serine => cysteine (M00021)
